Miscellaneous in Bacteroides fragilis HMW 615
Subsystem of AGORA2 Bacteroides fragilis HMW 615, a genome-scale metabolic model of Bacteroides fragilis HMW 615, version 2.01. It holds 17 reactions and 33 genes.

- alpha-Amino acid + H2O + NADP+ <-> 2-Oxocarboxylate + NADPH + Ammonium in the cytosol. alpha-amino acid:NADP+ oxidoreductase (deaminating), encoded by WP_005790557.1.
- ADP + beta-L-Aldose 1-phosphate <-> ADP-aldose + phosphate in the cytosol. ADP:alpha-D-aldose-1-phosphate adenylyltransferase, encoded by WP_005786535.1.
- Amide + H2O <-> R total + Ammonium in the cytosol. Amide hydrolase, encoded by (WP_005813720.1 or HMPREF1204_RS17440) or (WP_032534547.1 or WP_011203447.1 or HMPREF1204_RS13430 or HMPREF1204_RS02680) or HMPREF1204_RS19680 or HMPREF1204_RS08345.
- 2,3-bisphosphonato-D-glycerate(5-) + ATP + H+ <-> ADP + Cyclic 2,3-bisphospho-D-glycerate + phosphate in the cytosol. cyclic 2,3-diphosphoglycerate synthase, encoded by WP_005791741.1 or HMPREF1204_RS13940.
- L-arginine + Glyceraldehyde 3-phosphate <-> H+ + L-N2-(2-Carboxyethyl)arginine + phosphate in the cytosol. D-Glyceraldehyde 3-phosphate phosphatase, encoded by HMPREF1204_RS03130 or WP_005790583.1.
- CO2 + H2O <-> H+ + Bicarbonate in the cytosol. Carboxylic Acid Dissociation (EC 4.2.1.1), encoded by HMPREF1204_RS12025 or WP_005814945.1. MetaNetX MNXR2856.
- Peptidylproline-(Omega=0) <-> Peptidylproline-(Omega=180) in the cytosol. Peptidylproline Cis-Trans-Isomerase (EC 5.2.1.8), encoded by WP_005791856.1 or WP_005814082.1 or WP_005799064.1 or WP_005790721.1 or HMPREF1204_RS15735 or WP_005813034.1 or WP_005814084.1 or WP_005817859.1. Rhea 16240; KEGG R04273.
- tRNA-Containing-N7-Methylguanine + S-Adenosyl-L-homocysteine + H+ <-> tRNA-Guanine + S-Adenosyl-L-methionine in the cytosol. S-Adenosyl-L-Methionine:tRNA Guanine N7-Methyltransferase; (EC 2.1.1.33), encoded by WP_005816356.1. Rhea 42711; KEGG R00600.
- Peptide-2-[3-Carboxy-3-(Methylammonio)Propyl]-L-Histidine + S-Adenosyl-L-homocysteine + H+ <-> Peptide-2-(3-Carboxy-3-Aminopropyl)-L-Histidine + S-Adenosyl-L-methionine in the cytosol. S-Adenosyl-L-Methionine:2- (3-Carboxy-3-Aminopropyl)-L-Histidine Methyltransferase (EC 2.1.1.98), encoded by WP_005816421.1. Rhea 36422; KEGG R04481.
- tRNA-Uridine + S-Adenosyl-L-methionine <-> 5-Methylthioadenosine + 5 H+ + tRNA 3-(3-amino-3-carboxypropyl)-uridine in the cytosol. S-Adenosyl-L-methionine:tRNA-uridine 3-(3-amino-3-carboxypropyl)transferase, encoded by HMPREF1204_RS02925.
- H2O + Monoamide of a dicarboxylic acid <-> Dicarboxylate + Ammonium in the cytosol. Monoamide of a dicarboxylic acid amidohydrolase, encoded by HMPREF1204_RS19680.
- 2-Hydroxymethylnaphthalene + NAD+ <-> 2-Naphthaldehyde + H+ + NADH in the cytosol. alcohol:NAD+ oxidoreductase, encoded by WP_005788268.1.
- 1-Hydroxymethylnaphthalene + NAD+ <-> 1-Naphthaldehyde + H+ + NADH in the cytosol. alcohol:NAD+ oxidoreductase, encoded by WP_005788268.1.
- Primary alcohol + NAD+ <-> Aldehyde + H+ + NADH in the cytosol. primary_alcohol:NAD+ oxidoreductase, encoded by WP_005788268.1.
- [Acetyl-CoA carboxylase] phosphate + H2O <-> [Acetyl-CoA carboxylase] + H+ + phosphate in the cytosol. [Acetyl-CoA carboxylase] phosphate phosphohydrolase, encoded by WP_011203150.1.
- Hydrogen peroxide + methanol -> formaldehyde + 2 H2O in the cytosol. Peroxidase (Multiple Substrates) (EC 1.11.1.21, 1.11.1.6, 1.11.1.7), encoded by (WP_005785885.1 or HMPREF1204_RS06625) or (WP_005787656.1 or WP_005799713.1). Rhea 30694; KEGG R00602; MetaNetX MNXR103159.
- Secondary alcohol + NAD+ <-> H+ + Ketone + NADH in the cytosol. Secondary_alcohol:NAD+ oxidoreductase, encoded by WP_005788268.1.